SRR9205781.asm1 (Gibbons-Lab/2021_microbiome_course_data): NAD Metabolism
Organism: an organism or community that the file does not name
5 reactions and 3 genes.
The model file names no subsystems; reactions are grouped by the subsystem or pathway that their identifiers have in BiGG, VMH, KEGG or MetaCyc, so a group may be only a fragment of its pathway.

reaction | equation | compartment | EC | gene rule | PMID
NADS2: Nicotinate-mononucleotide adenylyltransferase | ATP + Deamino-NAD+ + L-Glutamine + H2O -> AMP + L-Glutamate + H+ + Nicotinamide adenine dinucleotide + Diphosphate | cytosol | 6.3.5.1 | k141_84_23 | -
NMNHYD: Nicotinamide ribonucleotide phosphohydrolase | H2O + NMN -> Phosphate + N Ribosylnicotinamide | cytosol | 3.1.3.-, 3.1.3.5 | k141_72_32 | -
PNP: Purine nucleoside phosphorylase | Phosphate + N Ribosylnicotinamide <-> H+ + Nicotinamide + Alpha-D-Ribose 1-phosphate | cytosol | 2.4.2.1 | k141_45_11 | -
NP1: Nucleotide phosphatase | H+ + Nicotinate + Alpha-D-Ribose 1-phosphate -> Nicotinate D-ribonucleoside + Phosphate | cytosol | 2.4.2.1 | k141_45_11 | -
NT5C: 5'-nucleotidase | H2O + Nicotinate D-ribonucleotide -> Nicotinate D-ribonucleoside + Phosphate | cytosol | 3.1.3.-, 3.1.3.5 | k141_72_32 | -

Genes: k141_84_23, k141_72_32, k141_45_11